AGORA2 Bacillus cereus VD142: Naphthalene degradation
Organism: Bacillus cereus VD142
5 reactions and 7 genes.

reaction | equation | compartment | EC | gene rule | PMID
salicylate,NADH:oxygen oxidoreductase | 4-Hydroxymethylsalicylate + 2 proton + Nicotinamide adenine dinucleotide - reduced + O2 → 4-Hydroxymethylcatechol + Carbon dioxide + Water + Nicotinamide adenine dinucleotide | cytosol | 1.14.13.1 | IC3_RS06500 | -
salicylate,NADH:oxygen oxidoreductase | 2 proton + m-Cresotic acid + Nicotinamide adenine dinucleotide - reduced + O2 → 4-Methylcatechol + Carbon dioxide + Water + Nicotinamide adenine dinucleotide | cytosol | 1.14.13.1 | IC3_RS06500 | -
Spore photoproduct lyase (EC 4.1.99.-) | 2-Methylnaphthalene + Fumarate → Naphthyl-2-methyl-succinic acid | cytosol | 4.1.99.- | IC3_RS28880 or WP_002088590.1 or WP_002090459.1 or IC3_RS13480 | -
Acetyl-CoA:acetoacetyl-CoA transferase, alpha subunit (EC 2.8.3.8) | Naphthyl-2-methyl-succinic acid + Succinyl-CoA ⇌ Naphthyl-2-methyl-succinyl-CoA + Succinate | cytosol | 2.8.3.- | IC3_RS06945 and IC3_RS06940 | -
salicylate,NADH:oxygen oxidoreductase | 3-Methylsalicylate + 2 proton + Nicotinamide adenine dinucleotide - reduced + O2 → 3-Methylcatechol + Carbon dioxide + Water + Nicotinamide adenine dinucleotide | cytosol | 1.14.13.1 | IC3_RS06500 | -